A KEGG organism pathway
Organism: Flavobacterium psychrophilum v4-33 (Prokaryotes > Bacteria > Bacteroidota > Flavobacterium)
Derived from the reference map by orthology, which does not show that the pathway is active here.

## Reaction sequence 1
Step 1: L-Glutamate => L-Glutamyl-tRNA(Glu). tRNA(Glu) + L-Glutamate + ATP <=> L-Glutamyl-tRNA(Glu) + Diphosphate + AMP (R05578, EC 6.1.1.17). Catalysed by glutamyl-tRNA synthetase: IA06_12375.
Step 2: L-Glutamyl-tRNA(Glu) => (S)-4-Amino-5-oxopentanoate. L-Glutamyl-tRNA(Glu) + NADPH + H+ <=> (S)-4-Amino-5-oxopentanoate + tRNA(Glu) + NADP+ (R04109, EC 1.2.1.70). Catalysed by glutamyl-tRNA reductase: IA06_00155.
Step 3: (S)-4-Amino-5-oxopentanoate => 5-Aminolevulinate. 5-Aminolevulinate <=> (S)-4-Amino-5-oxopentanoate (R02272, EC 5.4.3.8). Catalysed by glutamate-1-semialdehyde 2,1-aminomutase: IA06_05690.
Step 4: 5-Aminolevulinate => Porphobilinogen. 2 5-Aminolevulinate <=> Porphobilinogen + 2 H2O (R00036, EC 4.2.1.24). Catalysed by porphobilinogen synthase: IA06_00110.
Step 5: Porphobilinogen => Hydroxymethylbilane. 4 Porphobilinogen + H2O <=> Hydroxymethylbilane + 4 Ammonia (R00084, EC 2.5.1.61). Catalysed by hydroxymethylbilane synthase: IA06_00150.
Step 6: Hydroxymethylbilane => Uroporphyrinogen III. Hydroxymethylbilane <=> Uroporphyrinogen III + H2O (R03165, EC 4.2.1.75). Catalysed by uroporphyrinogen-III synthase: IA06_00145, IA06_00815.
Step 7: Uroporphyrinogen III => Coproporphyrinogen III. Uroporphyrinogen III <=> Coproporphyrinogen III + 4 CO2 (R03197, EC 4.1.1.37). Catalysed by uroporphyrinogen decarboxylase: hemE (IA06_00140).
Step 8: Coproporphyrinogen III => Protoporphyrinogen IX. Coproporphyrinogen III + Oxygen <=> Protoporphyrinogen IX + 2 CO2 + 2 H2O (R03220, EC 1.3.3.3). Catalysed by coproporphyrinogen III oxidase: IA06_00120. Alternatively: Coproporphyrinogen III + 2 S-Adenosyl-L-methionine <=> Protoporphyrinogen IX + 2 CO2 + 2 L-Methionine + 2 5'-Deoxyadenosine (R06895, EC 1.3.98.3). Catalysed by oxygen-independent coproporphyrinogen III oxidase: IA06_05485.
Step 9: Protoporphyrinogen IX => Protoporphyrin. Protoporphyrinogen IX + 3 Acceptor <=> Protoporphyrin + 3 Reduced acceptor (R12605, EC 1.3.99.-). Catalysed by protoporphyrinogen IX oxidase: IA06_00170.
Step 10: Protoporphyrin => Heme. Protoporphyrin + Fe2+ <=> Heme + 2 H+ (R00310, EC 4.98.1.1). Catalysed by protoporphyrin/coproporphyrin ferrochelatase: IA06_00165.

## Reaction sequence 2 (genes listed for only part of it)
Step 1: Cob(II)yrinate a,c diamide => Adenosyl cobyrinate a,c diamide. 2 ATP + 2 Cob(II)yrinate a,c diamide + [Reduced NADPH---hemoprotein reductase] <=> 2 Triphosphate + 2 Adenosyl cobyrinate a,c diamide + [Oxidized NADPH---hemoprotein reductase] (R12184, EC 2.5.1.17). Catalysed by cob(I)alamin adenosyltransferase: IA06_02875.
Step 2: Adenosyl cobyrinate a,c diamide => Adenosyl cobyrinate hexaamide. Reaction R05225. No gene is listed for this step.
Step 3: Adenosyl cobyrinate hexaamide => Adenosyl cobinamide. Reaction R07302. No gene is listed for this step.
Step 4: Adenosyl cobinamide => Adenosyl cobinamide phosphate. Adenosyl cobinamide + ATP <=> Adenosyl cobinamide phosphate + ADP (R05221, EC 2.7.1.156). Catalysed by adenosylcobinamide kinase / adenosylcobinamide-phosphate guanylyltransferase: IA06_06975. Alternatively: Adenosyl cobinamide + GTP <=> Adenosyl cobinamide phosphate + GDP (R06558, EC 2.7.1.156). Catalysed by adenosylcobinamide kinase / adenosylcobinamide-phosphate guanylyltransferase: IA06_06975.
Step 5: Adenosyl cobinamide phosphate => Adenosine-GDP-cobinamide. Adenosyl cobinamide phosphate + GTP <=> Adenosine-GDP-cobinamide + Diphosphate (R05222, EC 2.7.7.62). Catalysed by adenosylcobinamide kinase / adenosylcobinamide-phosphate guanylyltransferase: IA06_06975.
Step 6: New starting compound: Dimethylbenzimidazole => N1-(5-Phospho-alpha-D-ribosyl)-5,6-dimethylbenzimidazole. Nicotinate D-ribonucleotide + Dimethylbenzimidazole <=> Nicotinate + N1-(5-Phospho-alpha-D-ribosyl)-5,6-dimethylbenzimidazole + H+ (R04148, EC 2.4.2.21). Catalysed by nicotinate-nucleotide--dimethylbenzimidazole phosphoribosyltransferase: IA06_06970.
Step 7: N1-(5-Phospho-alpha-D-ribosyl)-5,6-dimethylbenzimidazole => alpha-Ribazole. N1-(5-Phospho-alpha-D-ribosyl)-5,6-dimethylbenzimidazole + H2O <=> alpha-Ribazole + Orthophosphate (R04594, EC 3.1.3.73). Catalysed by alpha-ribazole phosphatase: IA06_06960.
Step 8: Adenosine-GDP-cobinamide + alpha-Ribazole => Cobamide coenzyme. Cobamide coenzyme + GMP <=> Adenosine-GDP-cobinamide + alpha-Ribazole (R05223, EC 2.7.8.26). Catalysed by adenosylcobinamide-GDP ribazoletransferase: IA06_06965.

## Further reactions
  Coproporphyrin III => Fe-coproporphyrin III. Fe-coproporphyrin III + 2 H+ <=> Coproporphyrin III + Fe2+ (R11329, EC 4.99.1.9). Catalysed by protoporphyrin/coproporphyrin ferrochelatase: IA06_00165.
  Cob(I)yrinate a,c diamide => Adenosyl cobyrinate a,c diamide. Cob(I)yrinate a,c diamide + ATP <=> Adenosyl cobyrinate a,c diamide + Triphosphate (R05220, EC 2.5.1.17). Catalysed by cob(I)alamin adenosyltransferase: IA06_02875.
  Uroporphyrinogen I => Coproporphyrinogen I. Uroporphyrinogen I <=> Coproporphyrinogen I + 4 CO2 (R04972, EC 4.1.1.37). Catalysed by uroporphyrinogen decarboxylase: hemE.
  Heme => Heme O. Heme + H2O + trans,trans-Farnesyl diphosphate <=> Heme O + Diphosphate (R07411, EC 2.5.1.141). Catalysed by heme o synthase: IA06_10325.
  Heme O => Heme A. Heme O + H2O + 2 Acceptor <=> Heme A + 2 Reduced acceptor (R07412, EC 1.17.99.9). Catalysed by heme a synthase: IA06_07890.
  Cob(I)alamin => Cobamide coenzyme. ATP + Cob(I)alamin <=> Triphosphate + Cobamide coenzyme (R01492, EC 2.5.1.17). Catalysed by cob(I)alamin adenosyltransferase: IA06_02875.
  Cobinamide => Adenosyl cobinamide. ATP + Cobinamide <=> Triphosphate + Adenosyl cobinamide (R07268, EC 2.5.1.17). Catalysed by cob(I)alamin adenosyltransferase: IA06_02875.

Name of this pathway: Porphyrin metabolism - Flavobacterium psychrophilum v4-33
KEGG pathway fpk00860
Class: Metabolism > Metabolism of cofactors and vitamins

Porphyrins are a group of chemical compounds with the backbone ring structure consisting of four linked pyrrole units. Metal complexes of porphyrins, as well as those of corrinoids with the one-carbon shorter ring structure, play important biological roles. They include iron-containing heme, magnesium-containing chlorophyll, nickel-containing coenzyme F430 and cobalt-containing cobamide (such as vitamin B12 coenzyme) as shown in this map.

## Modules complete in this genome
  Heme biosynthesis, plants and bacteria, glutamate => heme (M00121)
